Peroxisome - Sporosarcina sp. Te-1
KEGG pathway spoo04146
Organism: Sporosarcina sp. Te-1 (Prokaryotes > Bacteria > Bacilli > Sporosarcina)
Projected from a reference pathway through KEGG orthologs, so not all of it need apply to this organism.
Class: Cellular Processes > Transport and catabolism

Genes
* J3U78_01120: long-chain-fatty-acid--CoA ligase [K01897; EC 6.2.1.3]
* J3U78_20450: long-chain fatty acid--CoA ligase [K01897; EC 6.2.1.3]
* J3U78_20930: fatty acid--CoA ligase family protein [K01897; EC 6.2.1.3]
* icd (J3U78_00805): NADP-dependent isocitrate dehydrogenase [K00031; EC 1.1.1.42]
* J3U78_05295: hydroxymethylglutaryl-CoA lyase [K01640; EC 4.1.3.4]
* J3U78_19775: hydroxymethylglutaryl-CoA lyase [K01640; EC 4.1.3.4]
* J3U78_01000: catalase [K03781; EC 1.11.1.6]
* J3U78_02630: catalase [K03781; EC 1.11.1.6]
* J3U78_07560: catalase [K03781; EC 1.11.1.6]
* J3U78_10730: catalase [K03781; EC 1.11.1.6]
* J3U78_21590: catalase [K03781; EC 1.11.1.6]
* J3U78_12630: superoxide dismutase family protein [K04565; EC 1.15.1.1]
* J3U78_02195: superoxide dismutase [K04564; EC 1.15.1.1]
